iSMUL-20150609-smul33 (euba/BacArena): 1,4-dihydroxy-6-naphthoate biosynthesis II
Organism: an organism or community that the file does not name
5 reactions and 4 genes.

- chorismate → H2O + 3-[(1-carboxyvinyl)oxy]benzoate in the cytosol. 6-amino-6-deoxyfutalosine synthase |EC-4.2.1.aw|, encoded by SMUL_3152.
- 3-[(1-carboxyvinyl)oxy]benzoate + H2O + S-adenosyl-L-methionine → 6-amino-6-deoxyfutalosine + L-methionine + bicarbonate + H+ in the cytosol. RXN-15264 |EC-2.5.1.ay|, no gene assigned.
- H2O + 6-amino-6-deoxyfutalosine → adenine + dehypoxanthine futalosine in the cytosol. 6-amino-6-deoxyfutalosine hydrolase |EC-3.2.2.d|, encoded by SMUL_0698.
- dehypoxanthine futalosine + S-adenosyl-L-methionine → cyclic dehypoxanthine futalosine + 5'-deoxyadenosyl radical + L-methionine + 2 H+ in the cytosol. dehypoxanthinylfutalosine cyclase |EC-1.21.99.a|, encoded by SMUL_1086.
- cyclic dehypoxanthine futalosine → 1,4-dihydroxy-6-naphthoate in the cytosol. 1,4-dihydroxy-6-naphthoate synthase None, encoded by SMUL_3202.